SRR9275340.asm1 (Gibbons-Lab/2021_microbiome_course_data): Fatty acid activation
Organism: an organism or community that the file does not name
7 reactions and 5 genes.
The model file names no subsystems; reactions are grouped by the subsystem or pathway that their identifiers have in BiGG, VMH, KEGG or MetaCyc, so a group may be only a fragment of its pathway.

reaction | equation | compartment | EC | gene rule | PMID
Fatty acid  CoA ligase  hexadecanoate | ATP + CoA + Hexadecanoate (n-C16:0) => AMP + Palmitoyl-CoA (n-C16:0CoA) + Diphosphate | cytosol | 6.2.1.3 | k141_105_7 or k141_72_106 or k141_72_49 or k141_72_54 | -
Fatty acid  CoA ligase  hexadecenoate | ATP + CoA + Hexadecenoate (n-C16:1) => AMP + Hexadecenoyl-CoA (n-C16:1CoA) + Diphosphate | cytosol | - | k141_105_7 or k141_72_106 or k141_72_49 or k141_72_54 | -
Fatty acid  CoA ligase  octadecanoate | ATP + CoA + Octadecanoate (n-C18:0) => AMP + Diphosphate + Stearoyl-CoA (n-C18:0CoA) | cytosol | 6.2.1.3 | k141_105_7 or k141_72_106 or k141_72_49 or k141_72_54 | -
Fatty acid  CoA ligase  octadecenoate | ATP + CoA + Octadecenoate (n-C18:1) => AMP + Octadecenoyl-CoA (n-C18:1CoA) + Diphosphate | cytosol | - | k141_105_7 or k141_141_413 or k141_72_106 or k141_72_49 or k141_72_54 | -
Fatty-acid--CoA ligase | ATP + CoA + Vaccenic acid => AMP + Diphosphate + Vaccenyl coenzyme A | cytosol | - | k141_105_7 or k141_72_54 | -
Linoleic acid:CoA ligase (AMP-forming) | ATP + CoA + Linoleic acid (all cis C18:2) n-6 => AMP + Linoleic coenzyme A + Diphosphate | cytosol | 6.2.1.3 | k141_105_7 or k141_72_106 or k141_72_49 or k141_72_54 | -
Fatty-acid--CoA ligase (octanoate) | ATP + CoA + Octanoate (n-C8:0) => AMP + Octanoyl-CoA (n-C8:0CoA) + Diphosphate | cytosol | 6.2.1.3 | k141_105_7 or k141_72_106 or k141_72_49 or k141_72_54 | -